One subsystem of R_reduced_model_CF_ZeLa_P4_Bio145 (LewisLabUCSD/iCHO3K), a genome-scale metabolic model of an organism or community that the file does not name: 22 reactions and 20 genes.

1. GapFill-R07034
   2 reduced glutathione + 5-hydroperoxy-6-trans-8,11,14-cis-eicosatetraenoate <-> h2o + oxidized glutathione + 5(s)-hete  (cytosol)
   Genes: Gpx2 or Gpx7 or Gpx3 or Gpx6 or Gpx5 or Gpx1 or Gpx8

2. RE3475
   o2 + 2 5(s)-hete -> 2 5,15-dihete  (cytosol)
   Genes: Alox15

3. RE3476
   NADP+ + 5(s)-hete <-> H+ + NADPH + 5-oxo-(6e,8z,11z,14z)-eicosatetraenoic acid  (cytosol)
   Genes: Chcr2 or LOC100752270 or Chcr1

4. Carbonyl Reductase (NADPH)
   NADP+ + 5,12-dihydroxy-6,8,10,14-eicosatetraenoic acid <-> H+ + NADPH + 5-oxo-(6e,8z,11z,14z)-eicosatetraenoic acid  (cytosol)
   Genes: LOC100771290 or Cbr3

5. RE3526
   o2 + 2 5-oxo-(6e,8z,11z,14z)-eicosatetraenoic acid -> 2 5-oxo-12(s)-hydroxy-eicosa-6e,8z,10e,14z-tetraenoate  (cytosol)
   Genes: Alox12

6. RE3470
   NADP+ + 5,12-dihydroxy-6,8,10,14-eicosatetraenoic acid <-> H+ + NADPH + 5-oxo-12(s)-hydroxy-eicosa-6e,8z,10e,14z-tetraenoate  (cytosol)
   Genes: Chcr2 or LOC100752270 or Chcr1

7. RE3525
   o2 + 2 5(s)-hete -> 2 5,12-dihydroxy-6,8,10,14-eicosatetraenoic acid  (cytosol)
   Genes: Alox12 or Alox5

8. Leukotriene-B4 20-Monooxygenase
   H+ + o2 + NADPH + 5,12-dihydroxy-6,8,10,14-eicosatetraenoic acid -> h2o + NADP+ + 5,12,20-trihete  (cytosol)
   Genes: LOC100773614 or LOC100761725

9. Arachidonate:Oxygen 12-Oxidoreductase
   o2 + arachidonic acid -> 12(S)-HPETE  (extracellular space)
   Genes: Alox12

10. RE3520
   12(S)-HPETE <-> (5z,9e,14z)-(8xi,11r,12s)-11,12-epoxy-8-hydroxyicosa-5,9,14-trienoate  (extracellular space)
   Genes: Gpx5 or Gpx6 or Gpx7 or Gpx3

11. Arachidonate:Oxygen 12-Oxidoreductase
   o2 + arachidonic acid -> 12(S)-HPETE  (endoplasmic reticulum)
   Genes: Alox12

12. Arachidonate 12-Lipoxygenase
   2 reduced glutathione + 12(S)-HPETE -> h2o + 12-hydroxyeicosatetraenoate + glutathione disulfide (oxidized glutathione)  (endoplasmic reticulum)
   Genes: Alox12

13. Arachidonate 5-Lipoxygenase
   o2 + 2 H+ + 12-hydroxyeicosatetraenoate -> h2o + leukotriene b4(1-)  (endoplasmic reticulum)
   Genes: Alox5

14. RE3513
   o2 + 2 12-hydroxyeicosatetraenoate -> 2 leukotriene b4(1-)  (endoplasmic reticulum)

15. Glutathione Peroxidase
   12(S)-HPETE <-> (5z,9e,14z)-(8xi,11r,12s)-11,12-epoxy-8-hydroxyicosa-5,9,14-trienoate  (endoplasmic reticulum)
   Genes: Gpx7 or Prdx6 or Gpx8 or Gpx4 or Gpx2 or Gpx6 or Gpx3 or Gpx5 or Gpx1

16. Arachidonate:Oxygen 12-Oxidoreductase
   o2 + arachidonic acid -> 12(S)-HPETE  (peroxisome)
   Genes: Alox12

17. Glutathione Peroxidase
   12(S)-HPETE <-> (5z,9e,14z)-(8xi,11r,12s)-11,12-epoxy-8-hydroxyicosa-5,9,14-trienoate  (peroxisome)
   Genes: Gpx7 or Prdx6 or Gpx8 or Gpx4 or Gpx2 or Gpx6 or Gpx3 or Gpx5 or Gpx1

18. Arachidonate 12-Lipoxygenase
   2 reduced glutathione + 12(S)-HPETE -> h2o + oxidized glutathione + 12-hydroxyeicosatetraenoate  (cytosol)
   Genes: Alox12

19. RE3513
   o2 + 2 12-hydroxyeicosatetraenoate -> 2 5,12-dihydroxy-6,8,10,14-eicosatetraenoic acid  (cytosol)

20. RE3520
   12(S)-HPETE <-> (5z,9e,14z)-(8xi,11r,12s)-11,12-epoxy-8-hydroxyicosa-5,9,14-trienoate  (cytosol)
   Genes: Gpx4

21. RE3525
   o2 + 2 5(s)-hete -> 2 leukotriene b4(1-)  (endoplasmic reticulum)

22. Formation of 15-Keto-Prostaglandin F2A
   NAD+ + prostaglandin f2alpha <-> H+ + NADH + 15-keto-prostaglandin f2a  (cytosol)
   Genes: Hpgd

Genes: Gpx2, Gpx7, Gpx3, Gpx6, Gpx5, Gpx1, Gpx8, LOC100771290, Cbr3, Alox12, Prdx6, Gpx4, Alox5, Chcr2, LOC100752270, Chcr1, Alox15, LOC100773614, LOC100761725, Hpgd

Subsystem: ARACHIDONIC ACID METABOLISM